Flavonoid, isoflavonoid, and polyphenol metabolism in Escherichia coli MS 187 1
Subsystem of AGORA2 Escherichia coli MS 187 1, a genome-scale metabolic model of Escherichia coli MS 187 1, version 2.01. It holds 24 reactions and 22 genes.

- S-Adenosyl-L-methionine + zymosterol <-> S-Adenosyl-L-homocysteine + Fecosterol + H+ in the cytosol. S-Adenosyl-L-methionine:zymosterol C-methyltransferase, encoded by WP_000816234.1 or HMPREF9550_RS04625.
- S-Adenosyl-L-methionine + Cycloartenol <-> 24-Methylenecycloartanol + S-Adenosyl-L-homocysteine + H+ in the cytosol. S-Adenosyl-L-methionine: Cycloartenol Methyltransferase, encoded by WP_000816234.1 or HMPREF9550_RS04625.
- Protein N6,N6-dimethyl-L-lysine + S-Adenosyl-L-methionine <-> Protein N6,N6,N6-trimethyl-L-lysine + S-Adenosyl-L-homocysteine in the cytosol. S-Adenosyl-L-methionine:cytochrome-c-L-lysine N6-methyltransferase, encoded by HMPREF9550_RS04130.
- S-Adenosyl-L-methionine + Calmodulin L-lysine <-> S-Adenosyl-L-homocysteine + Calmodulin N6-methyl-L-lysine + H+ in the cytosol. S-Adenosyl-L-methionine:calmodulin-L-lysine N6-methyltransferase, encoded by HMPREF9550_RS04130.
- 16-Methoxy-2,3-dihydro-3-hydroxytabersonine + S-Adenosyl-L-methionine <-> S-Adenosyl-L-homocysteine + Deacetoxyvindoline + H+ in the cytosol. S-adenosyl-L-methionine:16-methoxy-2,3-dihydro-3-hydroxytabersonine N-methyltransferase, encoded by HMPREF9550_RS02865 or WP_000805449.1.
- S-Adenosyl-L-methionine + Apigenin <-> Acacetin + S-Adenosyl-L-homocysteine + H+ in the cytosol. S-Adenosyl-L-methionine:5,7,4-trihydroxyflavone 4-O-methyltransferase, encoded by WP_000098896.1 or HMPREF9550_RS06375.
- Caffeoyl-CoA + Pelargonidin 3,5-di-beta-D-glucoside <-> CoA + H+ + Pelargonidin 3-glucoside 5-caffeoylglucoside in the cytosol. hydroxycinnamoyl-CoA:anthocyanidin 3,5-diglucoside 5-O-glucoside-6-O-hydroxycinnamoyltransferase, encoded by HMPREF9550_RS00230.
- Caffeoyl-CoA + Delphinidin 3,5-diglucoside <-> CoA + Delphinidin 3-glucoside 5-caffoyl-glucoside + H+ in the cytosol. hydroxycinnamoyl-CoA:anthocyanidin 3,5-diglucoside 5-O-glucoside-6-O-hydroxycinnamoyltransferase, encoded by HMPREF9550_RS00230.
- 4-coumaroyl-CoA(4-) + Pelargonidin 3,5-di-beta-D-glucoside <-> Pelargonidin 3-O-beta-D-glucoside 5-O-(6-coumaroyl-beta-D-glucoside) + CoA in the cytosol. hydroxycinnamoyl-CoA:anthocyanidin 3,5-diglucoside 5-O-glucoside-6-O-hydroxycinnamoyltransferase, encoded by HMPREF9550_RS00230.
- 4-coumaroyl-CoA(4-) + Delphinidin 3,5-diglucoside <-> Delphinidin 3-O-beta-D-glucoside 5-O-(6-coumaroyl-beta-D-glucoside) + CoA in the cytosol. hydroxycinnamoyl-CoA:anthocyanidin 3,5-diglucoside 5-O-glucoside-6-O-hydroxycinnamoyltransferase, encoded by HMPREF9550_RS00230.
- Caffeoyl-CoA + Cyanin <-> Cyanidin 3-glucoside 5-caffeoylglucoside + CoA + H+ in the cytosol. hydroxycinnamoyl-CoA:anthocyanidin 3,5-diglucoside 5-O-glucoside-6-O-hydroxycinnamoyltransferase, encoded by HMPREF9550_RS00230.
- 4-coumaroyl-CoA(4-) + Cyanin <-> Cyanidin 3-O-beta-D-glucoside 5-O-(6-coumaroyl-beta-D-glucoside) + CoA in the cytosol. hydroxycinnamoyl-CoA:anthocyanidin 3,5-diglucoside 5-O-glucoside-6-O-hydroxycinnamoyltransferase, encoded by HMPREF9550_RS00230.
- Kievitone hydrate <-> H2O + Kievitone in the cytosol. Kievitone-hydrate hydro-lyase, encoded by HMPREF9550_RS19335.
- 4-Methylumbelliferyl acetate + H2O <-> Acetate + H+ + Hymecromone in the cytosol. 4-Methylumbelliferyl-acetate acylhydrolase, encoded by WP_000801849.1 or HMPREF9550_RS09070.
- anthranilate + Malonyl-CoA <-> CoA + N-Malonylanthranilate in the cytosol. Malonyl-CoA:anthranilate N-malonyltransferase, encoded by WP_001186650.1 or HMPREF9550_RS01260.
- NAD+ + (R)-Mandelate <-> Benzoylformate + H+ + NADH in the cytosol. (R)-mandelate:NAD+ 2-oxidoreductase, encoded by WP_000799969.1 or WP_001289166.1 or HMPREF9550_RS05715.
- O2 + Quercetin <-> 2-Protocatechoylphloroglucinolcarboxylate + carbon monoxide in the cytosol. quercetin:oxygen 2,3-oxidoreductase (decyclizing), encoded by WP_000639811.1.
- H2O + NAD+ + (R)-(+)-Citronellal <-> Citronellate + 2 H+ + NADH in the cytosol. (R)-(+)-Citronellal:NAD+ Oxidoreductase, encoded by WP_000799969.1 or HMPREF9550_RS05715 or WP_001289166.1.
- H2O + NAD+ + (S)-3,7-Dimethyloct-6-enal <-> Citronellate + 2 H+ + NADH in the cytosol. (S)-(-)-Citronellal:NAD+ Oxidoreductase, encoded by WP_001289166.1 or HMPREF9550_RS05715 or WP_000799969.1.
- trans-Cinnamate + UDPglucose <-> trans-Cinnamoyl beta-D-glucoside + UDP in the cytosol. UDPglucose:trans-cinnamate beta-D-glucosyltransferase, encoded by WP_001066625.1.
- NADP+ + Thiomorpholine 3-carboxylate <-> 3,4-Dehydrothiomorpholine-3-carboxylate + H+ + NADPH in the cytosol. thiomorpholine-3-carboxylate:NADP+ 5,6-oxidoreductase, encoded by HMPREF9550_RS11440 or WP_001028095.1.
- NAD+ + Thiomorpholine 3-carboxylate <-> 3,4-Dehydrothiomorpholine-3-carboxylate + H+ + NADH in the cytosol. thiomorpholine-3-carboxylate:NAD+ 5,6-oxidoreductase, encoded by HMPREF9550_RS11440 or WP_001028095.1.
- Violaxanthin <-> Neoxanthin in the cytosol. violaxanthin-neoxanthin isomerase (epoxide-opening), encoded by HMPREF9550_RS12285 or HMPREF9550_RS07305.
- 9-cis-Neoxanthin <-> 9-cis-Violaxanthin in the cytosol. violaxanthin-neoxanthin isomerase (epoxide-opening), encoded by HMPREF9550_RS07305 or HMPREF9550_RS12285.

Genes: WP_000816234.1, HMPREF9550_RS04625, HMPREF9550_RS04130, HMPREF9550_RS00230, HMPREF9550_RS19335, WP_000801849.1, HMPREF9550_RS09070, WP_001186650.1, HMPREF9550_RS01260, HMPREF9550_RS02865, WP_000805449.1, WP_000799969.1, WP_001289166.1, HMPREF9550_RS05715, WP_000639811.1, WP_000098896.1, HMPREF9550_RS06375, WP_001066625.1, HMPREF9550_RS11440, WP_001028095.1, HMPREF9550_RS12285, HMPREF9550_RS07305